# Naphthalene degradation - Weissella tructae W-1
KEGG pathway wtr00626
Organism: Weissella tructae W-1 (Prokaryotes > Bacteria > Bacilli > Weissella)
Projected from a reference pathway through KEGG orthologs, so not all of it need apply to this organism.
Only part of this genome's gene assignments is listed here.
Class: Metabolism > Xenobiotics biodegradation and metabolism

[Reactions]
* 1-Hydroxymethylnaphthalene => 1-Naphthaldehyde. 1-Hydroxymethylnaphthalene + NAD+ <=> 1-Naphthaldehyde + NADH + H+ (R06917, EC 1.1.1.1). Catalysed by acetaldehyde dehydrogenase / alcohol dehydrogenase: adhE (KHQ32_06465); alcohol dehydrogenase, propanol-preferring: adhP (KHQ32_00285).
* (2-Naphthyl)methanol => 2-Naphthaldehyde. (2-Naphthyl)methanol + NAD+ <=> 2-Naphthaldehyde + NADH + H+ (R06927, EC 1.1.1.1). Catalysed by acetaldehyde dehydrogenase / alcohol dehydrogenase: adhE; alcohol dehydrogenase, propanol-preferring: adhP.
